A KEGG organism pathway
Organism: Enterobacteriaceae endosymbiont of Macroplea mutica (Prokaryotes > Bacteria > Enterobacteria > unclassified Enterobacteriaceae)
Genes are placed on KEGG's reference pathway by orthology. The organism may not use every step.
Only part of this genome's gene assignments is listed here.

[Reaction sequence 1]
(1) Pyruvate + Thiamin diphosphate => 2-(alpha-Hydroxyethyl)thiamine diphosphate. Pyruvate + Thiamin diphosphate <=> 2-(alpha-Hydroxyethyl)thiamine diphosphate + CO2 (R00014, EC 1.2.4.1). Catalysed by pyruvate dehydrogenase E1 component: aceE (GJT87_01055).
(2) 2-(alpha-Hydroxyethyl)thiamine diphosphate + Enzyme N6-(lipoyl)lysine <=> [Dihydrolipoyllysine-residue acetyltransferase] S-acetyldihydrolipoyllysine + Thiamin diphosphate (R03270, EC 1.2.4.1). Catalysed by pyruvate dehydrogenase E1 component: aceE.
(3) [Dihydrolipoyllysine-residue acetyltransferase] S-acetyldihydrolipoyllysine => Acetyl-CoA + Enzyme N6-(dihydrolipoyl)lysine. Acetyl-CoA + Enzyme N6-(dihydrolipoyl)lysine <=> CoA + [Dihydrolipoyllysine-residue acetyltransferase] S-acetyldihydrolipoyllysine (R02569, EC 2.3.1.12). Catalysed by pyruvate dehydrogenase E2 component (dihydrolipoyllysine-residue acetyltransferase): GJT87_01060.
* Alternative to steps 1-3: Pyruvate => Acetyl-CoA. Pyruvate + CoA + NAD+ <=> Acetyl-CoA + CO2 + NADH + H+ (R00209, EC 1.2.1.104). Catalysed by pyruvate dehydrogenase E1 component: aceE; dihydrolipoyl dehydrogenase: lpdA (GJT87_01065); pyruvate dehydrogenase E2 component (dihydrolipoyllysine-residue acetyltransferase): GJT87_01060.
(4) Enzyme N6-(dihydrolipoyl)lysine <=> Enzyme N6-(lipoyl)lysine. Enzyme N6-(dihydrolipoyl)lysine + NAD+ <=> Enzyme N6-(lipoyl)lysine + NADH + H+ (R07618, EC 1.8.1.4). Catalysed by dihydrolipoyl dehydrogenase: lpdA.

[Reaction sequence 2]
(1) Octanoyl-[acp] => [Lipoyl-carrier protein E2]-N6-octanoyl-L-lysine. Octanoyl-[acp] + Lipoyl-carrier protein E2 <=> [Lipoyl-carrier protein E2]-N6-octanoyl-L-lysine + Acyl-carrier protein (R12427, EC 2.3.1.181). Catalysed by lipoyl(octanoyl) transferase: lipB (GJT87_00350).
(2) [Lipoyl-carrier protein E2]-N6-octanoyl-L-lysine => Enzyme N6-(dihydrolipoyl)lysine. [Lipoyl-carrier protein E2]-N6-octanoyl-L-lysine + [Fe-S] cluster scaffold protein carrying a [4Fe-4S]2+ cluster + 2 S-Adenosyl-L-methionine + 2 Reduced [2Fe-2S] ferredoxin + 8 H+ <=> Enzyme N6-(dihydrolipoyl)lysine + [Fe-S] cluster scaffold protein + 2 Hydrogen sulfide + 4 Fe2+ + 2 L-Methionine + 2 5'-Deoxyadenosine + 2 Oxidized [2Fe-2S] ferredoxin (R12423, EC 2.8.1.8). Catalysed by lipoyl synthase: lipA (GJT87_00355).
(3) From the substrate of step 1: Octanoyl-[acp] => [Glycine cleavage system H]-N6-octanoyl-L-lysine. Octanoyl-[acp] + Glycine cleavage system H <=> [Glycine cleavage system H]-N6-octanoyl-L-lysine + Acyl-carrier protein (R12428, EC 2.3.1.181). Catalysed by lipoyl(octanoyl) transferase: lipB.
(4) [Glycine cleavage system H]-N6-octanoyl-L-lysine => Dihydrolipoylprotein. [Glycine cleavage system H]-N6-octanoyl-L-lysine + [Fe-S] cluster scaffold protein carrying a [4Fe-4S]2+ cluster + 2 S-Adenosyl-L-methionine + 2 Reduced [2Fe-2S] ferredoxin + 8 H+ <=> Dihydrolipoylprotein + [Fe-S] cluster scaffold protein + 2 Hydrogen sulfide + 4 Fe2+ + 2 L-Methionine + 2 5'-Deoxyadenosine + 2 Oxidized [2Fe-2S] ferredoxin (R12424, EC 2.8.1.8). Catalysed by lipoyl synthase: lipA.

[Further reactions]
* Dihydrolipoylprotein <=> Lipoylprotein. Dihydrolipoylprotein + NAD+ <=> Lipoylprotein + NADH + H+ (R03815, EC 1.8.1.4). Catalysed by dihydrolipoyl dehydrogenase: lpdA.
* 2-Oxoglutarate + Thiamin diphosphate => 3-Carboxy-1-hydroxypropyl-ThPP. 2-Oxoglutarate + Thiamin diphosphate <=> 3-Carboxy-1-hydroxypropyl-ThPP + CO2 (R00621, EC 1.2.4.2). Catalysed by 2-oxoglutarate dehydrogenase E1 component: GJT87_01020.
* 3-Carboxy-1-hydroxypropyl-ThPP + Enzyme N6-(lipoyl)lysine <=> [Dihydrolipoyllysine-residue succinyltransferase] S-succinyldihydrolipoyllysine + Thiamin diphosphate (R03316, EC 1.2.4.2). Catalysed by 2-oxoglutarate dehydrogenase E1 component: GJT87_01020.
* [Dihydrolipoyllysine-residue succinyltransferase] S-glutaryldihydrolipoyllysine => Enzyme N6-(dihydrolipoyl)lysine + Glutaryl-CoA. Glutaryl-CoA + Enzyme N6-(dihydrolipoyl)lysine <=> CoA + [Dihydrolipoyllysine-residue succinyltransferase] S-glutaryldihydrolipoyllysine (R02571, EC 2.3.1.61). Catalysed by 2-oxoglutarate dehydrogenase E2 component (dihydrolipoamide succinyltransferase): GJT87_01025.
* [Dihydrolipoyllysine-residue succinyltransferase] S-succinyldihydrolipoyllysine => Succinyl-CoA + Enzyme N6-(dihydrolipoyl)lysine. Succinyl-CoA + Enzyme N6-(dihydrolipoyl)lysine <=> CoA + [Dihydrolipoyllysine-residue succinyltransferase] S-succinyldihydrolipoyllysine (R02570, EC 2.3.1.61). Catalysed by 2-oxoglutarate dehydrogenase E2 component (dihydrolipoamide succinyltransferase): GJT87_01025.

This pathway is Lipoic acid metabolism - Enterobacteriaceae endosymbiont of Macroplea mutica.
KEGG pathway eem00785
Class: Metabolism > Metabolism of cofactors and vitamins

[Modules complete in this genome]
* Pyruvate oxidation, pyruvate => acetyl-CoA (M00307)
* Lipoic acid biosynthesis, plants and bacteria, octanoyl-ACP => dihydrolipoyl-E2/H (M00881)
